One subsystem of 387090.0 (lanl/friendlyNets), a genome-scale metabolic model of Phocaeicola coprophilus: 9 reactions and 7 genes.
The model file names no subsystems; reactions are grouped by the subsystem or pathway that their identifiers have in BiGG, VMH, KEGG or MetaCyc, so a group may be only a fragment of its pathway.

reaction | equation | compartment | EC | gene rule | PMID
ATP:4-amino-5-hydroxymethyl-2-methylpyrimidine 5-phosphotransferase | Toxopyrimidine + ATP -> 4-Amino-5-phosphomethyl-2-methylpyrimidine + ADP + H+ | cytosol | 2.7.1.49 | QRO26208.1 | -
ATP:4-amino-2-methyl-5-phosphomethylpyrimidine phosphotransferase | ATP + H+ + 4-Amino-5-phosphomethyl-2-methylpyrimidine -> ADP + 4-Amino-2-methyl-5-diphosphomethylpyrimidine | cytosol | 2.7.4.7 | QRO26208.1 | -
2-methyl-4-amino-5-hydroxymethylpyrimidine-diphosphate:4-methyl-5-(2-phosphoethyl)-thiazole 2-methyl-4-aminopyridine-5-methenyltransferase | 4-Methyl-5--2-phosphoethyl-thiazole + 4-Amino-2-methyl-5-diphosphomethylpyrimidine -> Thiamine phosphate + PPi | cytosol | 2.5.1.3 | QRO25595.1 | -
ATP:thiamin-phosphate phosphotransferase | ATP + H+ + Thiamine phosphate -> ADP + TPP | cytosol | 2.7.4.16 | QRO23954.1 | -
thiamine-phosphate diphosphorylase | 2 H+ + 4-Amino-2-methyl-5-diphosphomethylpyrimidine + 2-(2-Carboxy-4-methylthiazol-5-yl)ethyl phosphate -> CO2 + PPi + Thiamine phosphate | cytosol | 2.5.1.3 | QRO25595.1 | -
thiC (gene name) | S-Adenosyl-L-methionine + AIR <-> CO + 5'-Deoxyadenosine + Formate + L-Methionine + H+ + 4-Amino-5-phosphomethyl-2-methylpyrimidine | cytosol | 4.1.99.17 | QRO25593.1 | -
ATP:thiamine diphosphotransferase | Thiamin + ATP -> TPP + AMP + H+ | cytosol | 2.7.6.2 | QRO26081.1 | -
1-Deoxy-D-xylulose-5-phosphate pyruvate-lyase (carboxylating) | Pyruvate + H+ + Glyceraldehyde3-phosphate -> CO2 + 1-deoxy-D-xylulose5-phosphate | cytosol | 2.2.1.7 | QRO26550.1 | -
2-(2-carboxy-4-methylthiazol-5-yl)ethyl phosphate isomerase | (2R,5Z)-4-methyl-5-[2-(phosphonatooxy)ethylidene]-2,5-dihydro-1,3-thiazole-2-carboxylate -> 2-(2-Carboxy-4-methylthiazol-5-yl)ethyl phosphate | cytosol | 5.3.99.10 | QRO25591.1 | -

Genes: QRO25595.1, QRO26208.1, QRO26081.1, QRO26550.1, QRO23954.1, QRO25591.1, QRO25593.1

Subsystem: Thiamine metabolism